Path2Models BMID000000141542: Lipoic acid metabolism
Organism: Brucella suis (strain ATCC 23445 / NCTC 10510)
4 reactions and 2 genes.
The model assigns no subsystems; reactions are grouped by the KEGG pathway of their KEGG reaction, so a group may be only a fragment of its pathway. Arrows are two-way because the pipeline did not curate directions.

- 2 5'-deoxyadenosine + 2 L-methionine zwitterion + a [lipoyl-carrier protein] N6-lipoyl-L-lysine <=> 2 S-adenosyl-L-methionine + Protein N6-(octanoyl)lysine + 2 a sulfur acceptor in the intracellular. protein N6-(octanoyl)lysine:sulfur sulfurtransferase (EC 2.8.1.8), encoded by BSUIS_A1173.
- apoprotein + octanoyl-[acyl-carrier protein] <=> Protein N6-(octanoyl)lysine + holo-[acyl-carrier protein] in the intracellular. octanoyl-[acp]:protein N6-octanoyltransferase (EC 2.3.1.181), encoded by BSUIS_B0586.
- holo-[acyl-carrier protein] + a [lipoyl-carrier protein] N6-lipoyl-L-lysine <=> Lipoyl-[acp] + apoprotein in the intracellular. lipoyl-[acp]:protein N6-lipoyltransferase (EC 2.3.1.181), encoded by BSUIS_B0586.
- 2 5'-deoxyadenosine + 2 L-methionine zwitterion + Lipoyl-[acp] <=> 2 S-adenosyl-L-methionine + 2 a sulfur acceptor + octanoyl-[acyl-carrier protein] in the intracellular. octanoyl-[acp]:sulfur sulfurtransferase (EC 2.8.1.8), encoded by BSUIS_A1173.